Oxidative Phosphorylation in an organism or community that the file does not name
Subsystem of SRR9222310.asm1 (Gibbons-Lab/2021_microbiome_course_data), a genome-scale metabolic model of an organism or community that the file does not name. It holds 17 reactions and 17 genes.
The model file names no subsystems; reactions are grouped by the subsystem or pathway that their identifiers have in BiGG, VMH, KEGG or MetaCyc, so a group may be only a fragment of its pathway.

1. ATP synthase (four protons for one ATP) (periplasm) (ATPS4rpp), EC 3.6.3.14
   ADP [cytosol] + 4 H+ [periplasm] + Phosphate [cytosol] ⇌ ATP [cytosol] + H2O [cytosol] + 3 H+ [cytosol]
   Genes: (k141_68_102 and k141_68_106 and k141_68_107) or (k141_68_102 and k141_68_105 and k141_68_106 and k141_68_107)
   MetaNetX MNXR96136

2. Calcium transport via ABC system (CA2abc), EC 3.6.3.8
   ATP [cytosol] + Calcium [extracellular space] + H2O [cytosol] → ADP [cytosol] + Calcium [cytosol] + H+ [cytosol] + Phosphate [cytosol]
   Genes: k141_28_50 or k141_52_11
   Rhea 18105, 18106; MetaNetX MNXR96434

3. L-Lactate dehydrogenase (ubiquinone) (L_LACD2), EC 1.1.2.3
   L-Lactate + Ubiquinone-8 → Pyruvate + Ubiquinol-8  (cytosol)
   Genes: k141_68_176
   MetaNetX MNXR101273

4. NADH dehydrogenase (ubiquinone-8 ) (NADH5)
   H+ + NADH + Ubiquinone-8 → NAD+ + Ubiquinol-8  (cytosol)
   Genes: k141_35_44 or k141_7_12 or k141_7_52
   Rhea 29107, 29108; MetaNetX MNXR101872

5. NADH dehydrogenase (demethylmenaquinone-8 & 0 protons) (NADH9)
   2-Demethylmenaquinone 8 + H+ + NADH → 2-Demethylmenaquinol 8 + NAD+  (cytosol)
   Genes: k141_35_44 or k141_7_12
   Rhea 30507, 30508; MetaNetX MNXR101876

6. NADPH Quinone Reductase (Ubiquinone-8) (NADPHQR2)
   H+ + NADPH + Ubiquinone-8 → NADP+ + Ubiquinol-8  (cytosol)
   Genes: k141_7_52
   Rhea 29111, 29112; MetaNetX MNXR101891

7. NAD transhydrogenase (NADTRHD), EC 1.6.1.1, 1.6.1.2, 1.6.1.3
   NAD+ + NADPH → NADH + NADP+  (cytosol)
   Genes: k141_68_169
   Rhea 11692, 11693; KEGG R00112; MetaNetX MNXR101898

8. Nitrite Reductase (NADH) (NTRIR2x), EC 1.7.1.15, 1.7.1.4
   5 H+ + 3 NADH + Nitrite → 2 H2O + 3 NAD+ + Ammonium  (cytosol)
   Genes: k141_28_25
   Rhea 24628, 24629; KEGG R00787; MetaNetX MNXR102062

9. Quinol monooxygenase (Ubiquinol-8) (QMO2)
   2 O2 + Ubiquinol-8 → 2 H+ + 2 Superoxide anion + Ubiquinone-8  (cytosol)
   Rhea 29175, 29176; MetaNetX MNXR103392

10. Tetrathionate Dehydrogenase ubiquinone 8  periplasm (TETDHpp3)
   Ubiquinol-8 [cytosol] + Tetrathionate [periplasm] → 2 H+ [periplasm] + Ubiquinone-8 [cytosol] + 2 Thiosulfate [periplasm]
   MetaNetX MNXR104781

11. NAD(P) transhydrogenase (THD2), EC 1.6.1.1
   2 H+ [extracellular space] + NADH [cytosol] + NADP+ [cytosol] → 2 H+ [cytosol] + NAD+ [cytosol] + NADPH [cytosol]
   Genes: k141_33_134
   MetaNetX MNXR104805

12. NAD(P) transhydrogenase (periplasm) (THD2pp), EC 1.6.1.1
   2 H+ [periplasm] + NADH [cytosol] + NADP+ [cytosol] → 2 H+ [cytosol] + NAD+ [cytosol] + NADPH [cytosol]
   Genes: k141_68_169
   MetaNetX MNXR104805

13. Thioredoxin reductase (NADPH) (TRDR), EC 1.6.4.5, 1.8.1.9
   H+ + NADPH + Oxidized thioredoxin → NADP+ + Reduced thioredoxin  (cytosol)
   Genes: k141_2_20 or k141_33_134 or k141_54_48 or k141_68_27 or (k141_2_20 and k141_54_48) or (k141_2_20 and k141_68_27)
   KEGG R02016; MetaNetX MNXR104766

14. Cytochrome oxidase bd (menaquinol-8: 2 protons) (periplasm) (CYTBD2pp)
   2 H+ [cytosol] + Menaquinol 8 [cytosol] + 0.5 O2 [cytosol] → H2O [cytosol] + 2 H+ [periplasm] + Menaquinone 8 [cytosol]
   Genes: k141_24_8
   MetaNetX MNXR97032

15. L-Lactate dehydrogenase (menaquinone) (L_LACD3), EC 1.1.2.3
   L-Lactate + Menaquinone 8 → Menaquinol 8 + Pyruvate  (cytosol)
   Genes: k141_68_176
   MetaNetX MNXR101275

16. NADH dehydrogenase (menaquinone-8 & 0 protons) (NADH10)
   H+ + Menaquinone 8 + NADH → Menaquinol 8 + NAD+  (cytosol)
   Genes: k141_35_44 or k141_7_12
   Rhea 29243, 29244; MetaNetX MNXR101863

17. NADPH Quinone Reductase (Menaquinone-8) (NADPHQR3)
   H+ + Menaquinone 8 + NADPH → Menaquinol 8 + NADP+  (cytosol)
   Genes: k141_33_134
   Rhea 29115, 29116; MetaNetX MNXR101892